# Cardiolipin Biosynthesis CL(14:0/20:3(11Z,14Z,17Z)/20:4(5Z,8Z,11Z,14Z)/20:2(11Z,14Z)) (SMP0201983)

Organism: Homo sapiens
Category: Metabolite Pathway / Metabolic

## Description
Cardiolipin (CL) is an important component of the inner mitochondrial membrane where it constitutes about 20% of the total lipid composition. It is essential for the optimal function of numerous enzymes that are involved in mitochondrial energy metabolism (Wikipedia). Cardiolipin biosynthesis occurs mainly in the mitochondria, but there also exists an alternative synthesis route for CDP-diacylglycerol that takes place in the endoplasmic reticulum. This second route may supplement this pathway. All membrane-localized enzymes are coloured dark green in the image. First, dihydroxyacetone phosphate (or glycerone phosphate) from glycolysis is used by the cytosolic enzyme glycerol-3-phosphate dehydrogenase [NAD(+)] to synthesize sn-glycerol 3-phosphate. Second, the mitochondrial outer membrane enzyme glycerol-3-phosphate acyltransferase esterifies an acyl-group to the sn-1 position of sn-glycerol 3-phosphate to form 1-acyl-sn-glycerol 3-phosphate (lysophosphatidic acid or LPA). Third, the enzyme 1-acyl-sn-glycerol-3-phosphate acyltransferase converts LPA into phosphatidic acid (PA or 1,2-diacyl-sn-glycerol 3-phosphate) by esterifying an acyl-group to the sn-2 position of the glycerol backbone. PA is then transferred to the inner mitochondrial membrane to continue cardiolipin synthesis. Fourth, magnesium-dependent phosphatidate cytidylyltransferase catalyzes the conversion of PA into CDP-diacylglycerol. Fifth, CDP-diacylglycerol--glycerol-3-phosphate 3-phosphatidyltransferase synthesizes phosphatidylglycerophosphate (PGP). Sixth, phosphatidylglycerophosphatase and protein-tyrosine phosphatase dephosphorylates PGP to form phosphatidylglycerol (PG). Last, cardiolipin synthase catalyzes the synthesis of cardiolipin by transferring a phosphatidyl group from a second CDP-diacylglycerol to PG. It requires a divalent metal cation cofactor.

## Reactions among these elements
1. Dihydroxyacetone phosphate + NADH => Glycerol 3-phosphate + NAD; enzyme: Glycerol-3-phosphate dehydrogenase [NAD(+)], cytoplasmic (GPD1)
2. Tetradecanoyl-CoA  + Glycerol 3-phosphate => Coenzyme A + LysoPA(14:0/0:0); enzyme: Glycerol-3-phosphate acyltransferase (GPAM), glycerol-3-phosphate acyltransferase

## Proteins
Glycerol-3-phosphate dehydrogenase [NAD(+)], cytoplasmic (GPD1, P21695); 1-Acyl-sn-glycerol-3-phosphate acyltransferase epsilon (AGPAT5, Q9NUQ2); Phosphatidate cytidylyltransferase 2 (CDS2, O95674); CDP-diacylglycerol--glycerol-3-phosphate 3-phosphatidyltransferase, mitochondrial (PGS1, Q32NB8); Phosphatidylglycerophosphatase and protein-tyrosine phosphatase 1 (PTPMT1, Q8WUK0); Cardiolipin synthase (CRLS1, Q9UJA2); Glycerol-3-phosphate acyltransferase

## Genes in the diagram
GPAM

## Metabolites
CDP-DG(20:4(5Z,8Z,11Z,14Z)/20:2(11Z,14Z)); Coenzyme A; Cytidine monophosphate; Cytidine triphosphate; Dihydroxyacetone phosphate; Eicosatrienoyl-CoA; Glycerol 3-phosphate; Hydrogen Ion; LysoPA(14:0/0:0); NAD; NADH; PG(16:0/16:0); Phosphate; Pyrophosphate; Tetradecanoyl-CoA ; Water

## References
PMID 16678169, PMID 21173190, PMID 22409430, PMID 18238778, PMID 16460752, PMID 24549054, PMID 7772607, PMID 14702039, PMID 17974005